Path2Models BMID000000141498: Pyruvate metabolism
Organism: Stenotrophomonas maltophilia JV3
36 reactions and 44 genes.
The model assigns no subsystems; reactions are grouped by the KEGG pathway of their KEGG reaction, so a group may be only a fragment of its pathway. Arrows are two-way because the pipeline did not curate directions.

1. Acetyl-CoA:acetyl-CoA C-acetyltransferase, EC 2.3.1.16, 2.3.1.9
   CoA + acetoacetyl-CoA(4-) ⇌ 2 acetyl-CoA(4-)  (intracellular)
   Genes: BurJV3_0117 or BurJV3_2985

2. acetyl-CoA:enzyme N6-(dihydrolipoyl)lysine S-acetyltransferase, EC 2.3.1.12
   dihydrolipoylprotein + acetyl-CoA(4-) ⇌ CoA + [Dihydrolipoyllysine-residue acetyltransferase] S-acetyldihydrolipoyllysine  (intracellular)
   Genes: BurJV3_3562 or BurJV3_3781 or BurJV3_0395 or BurJV3_1538 or BurJV3_2648 or BurJV3_3561 or BurJV3_3778 or BurJV3_3779

3. R03270, EC 1.2.4.1
   H(+) + [Dihydrolipoyllysine-residue acetyltransferase] S-acetyldihydrolipoyllysine + Thiamine diphosphate ⇌ 2-Hydroxyethyl-ThPP + Enzyme N6-(lipoyl)lysine  (intracellular)
   Genes: BurJV3_0395 or BurJV3_1538 or BurJV3_3778 or BurJV3_3779 or BurJV3_2648 or BurJV3_3561 or BurJV3_3562 or BurJV3_3781

4. pyruvate:thiamin diphosphate acetaldehydetransferase (decarboxylating), EC 1.2.4.1, 2.2.1.6, 4.1.1.1
   H(+) + H(+) + pyruvate + Thiamine diphosphate ⇌ CO(2) + 2-Hydroxyethyl-ThPP  (intracellular)
   Genes: BurJV3_0395 or BurJV3_1538 or BurJV3_3778 or BurJV3_3779 or BurJV3_1883 or BurJV3_3363 or BurJV3_3364 or BurJV3_2648 or BurJV3_3561 or BurJV3_3562 or BurJV3_3781

5. phosphate:oxaloacetate carboxy-lyase (adding phosphate;phosphoenolpyruvate-forming), EC 4.1.1.31
   H(+) + oxaloacetate + phosphate ⇌ CO(2) + H2O + phosphoenolpyruvate  (intracellular)
   Genes: BurJV3_0643

6. (S)-Malate:NADP+ oxidoreductase(oxaloacetate-decarboxylating), EC 1.1.1.38, 1.1.1.39, 1.1.1.40, 4.1.1.3
   CO(2) + pyruvate + NADPH ⇌ NADP(+) + (S)-malate  (intracellular)
   Genes: BurJV3_3389

7. (S)-malate hydro-lyase (fumarate-forming), EC 4.2.1.2
   H2O + fumarate(2-) ⇌ (S)-malate  (intracellular)
   Genes: BurJV3_2641 or BurJV3_2672

8. (S)-malate:NAD+ oxidoreductase, EC 1.1.1.299, 1.1.1.37, 1.1.1.38
   H(+) + NADH(2-) + oxaloacetate ⇌ NAD(+) + (S)-malate  (intracellular)
   Genes: BurJV3_0796

9. (S)-Malate:(acceptor) oxidoreductase, EC 1.1.5.4, 1.1.99.16
   H(+) + FAD + (S)-malate ⇌ H(+) + FADH2 + oxaloacetate  (intracellular)
   Genes: BurJV3_1068

10. (S)-Lactate:oxaloacetate oxidoreductase, EC 1.1.99.7
   pyruvate + (S)-malate ⇌ (S)-lactate + oxaloacetate  (intracellular)
   Genes: BurJV3_2414

11. (S)-Lactate:ferricytochrome-c 2-oxidoreductase, EC 1.1.2.3
   2 H(+) + pyruvate + 2 ferrocytochrome c ⇌ (S)-lactate + 2 ferricytochrome c  (intracellular)
   Genes: BurJV3_2414

12. (S)-Lactate:NAD+ oxidoreductase, EC 1.1.1.27
   H(+) + NADH(2-) + pyruvate ⇌ (S)-lactate + NAD(+)  (intracellular)
   Genes: BurJV3_2414

13. Acetaldehyde:NAD+ oxidoreductase, EC 1.17.1.4, 1.2.1.18, 1.2.1.19, 1.2.1.21, 1.2.1.22, 1.2.1.24, 1.2.1.28, 1.2.1.3, 1.2.1.31, 1.2.1.32, 1.2.1.36, 1.2.1.39, 1.2.1.41, 1.2.1.46, 1.2.1.47, 1.2.1.48, 1.2.1.5, 1.2.1.69, 1.2.1.8, 1.5.1.12
   H2O + acetaldehyde + NAD(+) ⇌ 2 H(+) + NADH(2-) + acetate  (intracellular)
   Genes: BurJV3_1766

14. pyruvate:ubiquinone oxidoreductase, EC 1.2.5.1
   H2O + pyruvate + Ubiquinone ⇌ CO(2) + acetate + Ubiquinol  (intracellular)
   Genes: BurJV3_3183

15. ATP:acetate adenylyltransferase, EC 6.2.1.1
   H(+) + acetate + ATP ⇌ diphosphate(3-) + acetyl AMP  (intracellular)
   Genes: BurJV3_4018

16. acetyl adenylate:CoA acetyltransferase, EC 6.2.1.1
   H(+) + AMP + acetyl-CoA(4-) ⇌ CoA + acetyl AMP  (intracellular)
   Genes: BurJV3_4018

17. Acetaldehyde:NADP+ oxidoreductase, EC 1.2.1.3, 1.2.1.4, 1.2.1.5
   H2O + NADP(+) + acetaldehyde ⇌ 2 H(+) + acetate + NADPH  (intracellular)
   Genes: BurJV3_1766

18. Acetate:CoA ligase (ADP-forming), EC 6.2.1.13
   CoA + acetate + ATP ⇌ acetyl-CoA(4-) + ADP + phosphate  (intracellular)
   Genes: BurJV3_4018

19. acetyl-CoA:3-methyl-2-oxobutanoate C-acetyltransferase (thioester-hydrolysing, carboxymethyl-forming), EC 2.3.3.13, 4.1.3.12
   H2O + acetyl-CoA(4-) + 3-methyl-2-oxobutanoate ⇌ H(+) + CoA + (2S)-2-isopropylmalate(2-)  (intracellular)
   Genes: BurJV3_3367

20. acetyl-CoA:glyoxylate C-acetyltransferase (thioester-hydrolysing, carboxymethyl-forming), EC 2.3.3.9, 4.1.3.2
   H2O + acetyl-CoA(4-) + glyoxylate ⇌ H(+) + CoA + (S)-malate  (intracellular)
   Genes: BurJV3_0184

21. (S)-malate:NAD+ oxidoreductase (decarboxylating), EC 1.1.1.38, 1.1.1.39, 1.1.1.40, 4.1.1.3
   NAD(+) + (S)-malate ⇌ NADH(2-) + CO(2) + pyruvate  (intracellular)
   Genes: BurJV3_3389

22. pyruvate:ferredoxin 2-oxidoreductase (CoA-acetylating), EC 1.2.7.-, 1.2.7.1
   H(+) + CO(2) + reduced ferredoxin + acetyl-CoA(4-) ⇌ CoA + oxidized ferredoxin + pyruvate  (intracellular)
   Genes: BurJV3_0395 or BurJV3_1538 or BurJV3_2648 or BurJV3_3561 or BurJV3_3562 or BurJV3_3778 or BurJV3_3779 or BurJV3_3781

23. ATP:pyruvate 2-O-phosphotransferase, EC 2.7.1.40
   pyruvate + ATP ⇌ H(+) + ADP + phosphoenolpyruvate  (intracellular)
   Genes: BurJV3_3243 or BurJV3_1702 or BurJV3_2484

24. ATP:pyruvate,water phosphotransferase, EC 2.7.9.2
   H2O + pyruvate + ATP ⇌ 2 H(+) + AMP + phosphoenolpyruvate + phosphate  (intracellular)
   Genes: BurJV3_2484 or BurJV3_3243

25. NTP:pyruvate O2-phosphotransferase, EC 2.7.1.40
   pyruvate + ribonucleoside triphosphate ⇌ ribonucleoside diphosphate + phosphoenolpyruvate  (intracellular)
   Genes: BurJV3_3243 or BurJV3_2484

26. ATP:oxaloacetate carboxy-lyase (transphosphorylating;phosphoenolpyruvate-forming), EC 4.1.1.49
   CO(2) + ADP + phosphoenolpyruvate ⇌ ATP + oxaloacetate  (intracellular)
   Genes: BurJV3_0643

27. GTP:oxaloacetate carboxy-lyase (adding GTP;phosphoenolpyruvate-forming), EC 4.1.1.32
   H(+) + oxaloacetate + GTP ⇌ CO(2) + GDP(2-) + phosphoenolpyruvate  (intracellular)
   Genes: BurJV3_0643

28. ITP:oxaloacetate carboxy-lyase (adding ITP; phosphoenolpyruvate-forming), EC 4.1.1.32, 4.1.1.49
   H(+) + CO(2) + phosphoenolpyruvate + IDP ⇌ ITP(3-) + oxaloacetate  (intracellular)
   Genes: BurJV3_0643

29. (S)-malate:NADP+ oxidoreductase, EC 1.1.1.299, 1.1.1.82
   H(+) + oxaloacetate + NADPH ⇌ NADP(+) + (S)-malate  (intracellular)
   Genes: BurJV3_0796

30. (R)-Lactate:NAD+ oxidoreductase, EC 1.1.1.28
   H(+) + NADH(2-) + pyruvate ⇌ (R)-lactate + NAD(+)  (intracellular)
   Genes: BurJV3_0605 or BurJV3_1121 or BurJV3_2413

31. (R)-S-Lactoylglutathione hydrolase, EC 3.1.2.6
   H(+) + (R)-lactate + glutathione ⇌ (R)-S-lactoylglutathionate(1-) + H2O  (intracellular)
   Genes: BurJV3_0847

32. (R)-S-Lactoylglutathione methylglyoxal-lyase (isomerizing), EC 4.4.1.5
   methylglyoxal + glutathione ⇌ (R)-S-lactoylglutathionate(1-)  (intracellular)
   Genes: BurJV3_3536

33. enzyme N6-(dihydrolipoyl)lysine:NAD+ oxidoreductase, EC 1.8.1.4
   H(+) + NADH(2-) + Enzyme N6-(lipoyl)lysine ⇌ dihydrolipoylprotein + NAD(+)  (intracellular)
   Genes: BurJV3_2648 or BurJV3_3561 or BurJV3_2646 or BurJV3_2647 or BurJV3_2657 or BurJV3_0395 or BurJV3_1538 or BurJV3_3562 or BurJV3_3778 or BurJV3_3779 or BurJV3_3781

34. Acetyl-CoA:formate C-acetyltransferase, EC 1.97.1.4, 2.3.1.54
   CoA + pyruvate ⇌ acetyl-CoA(4-) + formate  (intracellular)
   Genes: BurJV3_0395 or BurJV3_1538 or BurJV3_2648 or BurJV3_3561 or BurJV3_3562 or BurJV3_3778 or BurJV3_3779 or BurJV3_3781

35. Acetyl-CoA:carbon-dioxide ligase (ADP-forming), EC 6.4.1.2
   H(+) + malonyl-CoA(5-) + ADP + phosphate ⇌ acetyl-CoA(4-) + ATP + bicarbonate  (intracellular)
   Genes: BurJV3_1239 or BurJV3_2866 or BurJV3_3684 or BurJV3_3685

36. Succinate:ubiquinone oxidoreductase, EC 1.3.5.1
   succinate(2-) + Ubiquinone ⇌ Ubiquinol + fumarate(2-)  (intracellular)
   Genes: BurJV3_1582 or BurJV3_1583 or BurJV3_1584 or BurJV3_1585

Genes: BurJV3_1766, BurJV3_0395, BurJV3_1538, BurJV3_3778, BurJV3_3779, BurJV3_1883, BurJV3_3363, BurJV3_3364, BurJV3_2648, BurJV3_3561, BurJV3_3562, BurJV3_3781, BurJV3_3243, BurJV3_1702, BurJV3_2484, BurJV3_2646, BurJV3_2647, BurJV3_2657, BurJV3_2641, BurJV3_2672, BurJV3_0796, BurJV3_0117, BurJV3_2985, BurJV3_3367, BurJV3_0643, BurJV3_3536, BurJV3_0605, BurJV3_1121, BurJV3_2413, BurJV3_0847, BurJV3_3389, BurJV3_1068, BurJV3_0184, BurJV3_2414, BurJV3_3183, BurJV3_4018, BurJV3_1239, BurJV3_2866, BurJV3_3684, BurJV3_3685, BurJV3_1582, BurJV3_1583, BurJV3_1584, BurJV3_1585